# Lipopolysaccharide biosynthesis - Klebsiella oxytoca CAV1374
KEGG pathway koc00540
Organism: Klebsiella oxytoca CAV1374 (Prokaryotes > Bacteria > Enterobacteria > Klebsiella)
Projected from a reference pathway through KEGG orthologs, so not all of it need apply to this organism.
Class: Metabolism > Glycan biosynthesis and metabolism

[KDO2-lipid A biosynthesis, Raetz pathway, LpxL-LpxM type (module M00060, complete in this genome)]
(1) UDP-N-acetyl-alpha-D-glucosamine => UDP-3-O-(3-hydroxytetradecanoyl)-N-acetylglucosamine. (3R)-3-Hydroxytetradecanoyl-[acyl-carrier protein] + UDP-N-acetyl-alpha-D-glucosamine <=> Acyl-carrier protein + UDP-3-O-(3-hydroxytetradecanoyl)-N-acetylglucosamine (R04567, EC 2.3.1.129). Catalysed by UDP-N-acetylglucosamine acyltransferase: AB185_30940.
(2) UDP-3-O-(3-hydroxytetradecanoyl)-N-acetylglucosamine => UDP-3-O-(3-hydroxytetradecanoyl)-D-glucosamine. UDP-3-O-(3-hydroxytetradecanoyl)-N-acetylglucosamine + H2O <=> UDP-3-O-(3-hydroxytetradecanoyl)-D-glucosamine + Acetate (R04587, EC 3.5.1.108). Catalysed by UDP-3-O-[3-hydroxymyristoyl] N-acetylglucosamine deacetylase: lpxC (AB185_31485).
(3) UDP-3-O-(3-hydroxytetradecanoyl)-D-glucosamine => UDP-2,3-bis(3-hydroxytetradecanoyl)glucosamine. UDP-3-O-(3-hydroxytetradecanoyl)-D-glucosamine + (3R)-3-Hydroxytetradecanoyl-[acyl-carrier protein] <=> UDP-2,3-bis(3-hydroxytetradecanoyl)glucosamine + Acyl-carrier protein (R04550, EC 2.3.1.191). Catalysed by UDP-3-O-[3-hydroxymyristoyl] glucosamine N-acyltransferase: lpxD (AB185_30950).
(4) UDP-2,3-bis(3-hydroxytetradecanoyl)glucosamine => Lipid X. UDP-2,3-bis(3-hydroxytetradecanoyl)glucosamine + H2O <=> UMP + Lipid X (R04549, EC 3.6.1.54). Catalysed by UDP-2,3-diacylglucosamine hydrolase: AB185_29010.
(5) UDP-2,3-bis(3-hydroxytetradecanoyl)glucosamine + Lipid X => Lipid A disaccharide. UDP-2,3-bis(3-hydroxytetradecanoyl)glucosamine + Lipid X <=> UDP + Lipid A disaccharide (R04606, EC 2.4.1.182). Catalysed by lipid-A-disaccharide synthase: lpxB (AB185_30935).
(6) Lipid A disaccharide => 2,3,2'3'-Tetrakis(3-hydroxytetradecanoyl)-D-glucosaminyl-1,6-beta-D-glucosamine 1,4'-bisphosphate. ATP + Lipid A disaccharide <=> ADP + 2,3,2'3'-Tetrakis(3-hydroxytetradecanoyl)-D-glucosaminyl-1,6-beta-D-glucosamine 1,4'-bisphosphate (R04657, EC 2.7.1.130). Catalysed by tetraacyldisaccharide 4'-kinase: lpxK (AB185_26430).
(7) 2,3,2'3'-Tetrakis(3-hydroxytetradecanoyl)-D-glucosaminyl-1,6-beta-D-glucosamine 1,4'-bisphosphate => 3-Deoxy-D-manno-octulosonyl-lipid IV(A). 2,3,2'3'-Tetrakis(3-hydroxytetradecanoyl)-D-glucosaminyl-1,6-beta-D-glucosamine 1,4'-bisphosphate + CMP-3-deoxy-D-manno-octulosonate <=> 3-Deoxy-D-manno-octulosonyl-lipid IV(A) + CMP (R04658, EC 2.4.99.12). Catalysed by 3-deoxy-D-manno-octulosonic-acid transferase: AB185_07955.
(8) 3-Deoxy-D-manno-octulosonyl-lipid IV(A) => KDO2-lipid IVA. 3-Deoxy-D-manno-octulosonyl-lipid IV(A) + CMP-3-deoxy-D-manno-octulosonate <=> KDO2-lipid IVA + CMP (R05074, EC 2.4.99.13). Catalysed by 3-deoxy-D-manno-octulosonic-acid transferase: AB185_07955.
(9) KDO2-lipid IVA => Lauroyl-KDO2-lipid IV(A). Dodecanoyl-[acyl-carrier protein] + KDO2-lipid IVA <=> Lauroyl-KDO2-lipid IV(A) + Acyl-carrier protein (R05146, EC 2.3.1.241). Catalysed by Kdo2-lipid IVA lauroyltransferase/acyltransferase: AB185_24955.
(10) Lauroyl-KDO2-lipid IV(A) => KDO2-lipid A. Tetradecanoyl-[acp] + Lauroyl-KDO2-lipid IV(A) <=> KDO2-lipid A + Acyl-carrier protein (R05075, EC 2.3.1.243). Catalysed by lauroyl-Kdo2-lipid IVA myristoyltransferase: AB185_17970.

[Further reactions]
  1-Dephospho-KDO2-lipid A => 1-PEtN-KDO2-lipid A. Phosphatidylethanolamine + 1-Dephospho-KDO2-lipid A <=> Diacylglycerol + 1-PEtN-KDO2-lipid A (R12202, EC 2.7.8.43). Catalysed by lipid A ethanolaminephosphotransferase: AB185_27185.
  Undecaprenyl phosphate alpha-L-Ara4N + 2,3,2'3'-Tetrakis(3-hydroxytetradecanoyl)-D-glucosaminyl-1,6-beta-D-glucosamine 1,4'-bisphosphate => Lipid IIA. Undecaprenyl phosphate alpha-L-Ara4N + 2,3,2'3'-Tetrakis(3-hydroxytetradecanoyl)-D-glucosaminyl-1,6-beta-D-glucosamine 1,4'-bisphosphate <=> Lipid IIA + di-trans,poly-cis-Undecaprenyl phosphate (R09773, EC 2.4.2.43). Catalysed by 4-amino-4-deoxy-L-arabinose transferase: arnT (AB185_08795).
  Lipid IIA => Lipid IIB. Palmitoylphosphatidylcholine + Lipid IIA <=> 2-Acyl-sn-glycero-3-phosphocholine + Lipid IIB (R12206, EC 2.3.1.251). Catalysed by lipid IVA palmitoyltransferase: AB185_28010, AB185_17310, AB185_02015.
  2,3,2'3'-Tetrakis(3-hydroxytetradecanoyl)-D-glucosaminyl-1,6-beta-D-glucosamine 1,4'-bisphosphate => Lipid IVB. Palmitoylphosphatidylcholine + 2,3,2'3'-Tetrakis(3-hydroxytetradecanoyl)-D-glucosaminyl-1,6-beta-D-glucosamine 1,4'-bisphosphate <=> 2-Acyl-sn-glycero-3-phosphocholine + Lipid IVB (R12187, EC 2.3.1.251). Catalysed by lipid IVA palmitoyltransferase: AB185_28010, AB185_17310, AB185_02015.
  Undecaprenyl phosphate alpha-L-Ara4N + Lipid IVB => Lipid IIB. Undecaprenyl phosphate alpha-L-Ara4N + Lipid IVB <=> Lipid IIB + di-trans,poly-cis-Undecaprenyl phosphate (R12207, EC 2.4.2.43). Catalysed by 4-amino-4-deoxy-L-arabinose transferase: arnT.
  Deacyl-lipid IVA => Deacyl-lipid IVB. Palmitoylphosphatidylcholine + Deacyl-lipid IVA <=> 2-Acyl-sn-glycero-3-phosphocholine + Deacyl-lipid IVB (R12200, EC 2.3.1.251). Catalysed by lipid IVA palmitoyltransferase: AB185_28010, AB185_17310, AB185_02015.
  KDO2-lipid IVA => (9Z)-Hexadec-9-enoyl-KDO2-lipid IV(A). Hexadecenoyl-[acyl-carrier protein] + KDO2-lipid IVA <=> (9Z)-Hexadec-9-enoyl-KDO2-lipid IV(A) + Acyl-carrier protein (R10906, EC 2.3.1.242). Catalysed by KDO2-lipid IV(A) palmitoleoyltransferase: AB185_24520.
  (9Z)-Hexadec-9-enoyl-KDO2-lipid IV(A) => Palmitoleoyl-myristoyl-KDO2-lipid A. Tetradecanoyl-[acp] + (9Z)-Hexadec-9-enoyl-KDO2-lipid IV(A) <=> Palmitoleoyl-myristoyl-KDO2-lipid A + Acyl-carrier protein (R12197, EC 2.3.1.243). Catalysed by lauroyl-Kdo2-lipid IVA myristoyltransferase: AB185_17970.
  Undecaprenyl phosphate alpha-L-Ara4N + KDO2-lipid A => alpha-Kdo-(2->4)-alpha-Kdo-(2->6)-[4-P-L-Ara4N]-lipid A. KDO2-lipid A + Undecaprenyl phosphate alpha-L-Ara4N <=> alpha-Kdo-(2->4)-alpha-Kdo-(2->6)-[4-P-L-Ara4N]-lipid A + di-trans,poly-cis-Undecaprenyl phosphate (R09781, EC 2.4.2.43). Catalysed by 4-amino-4-deoxy-L-arabinose transferase: arnT.
  KDO2-lipid A => KDO2-lipid A 1-diphosphate. di-trans,poly-cis-Undecaprenyl diphosphate + KDO2-lipid A <=> di-trans,poly-cis-Undecaprenyl phosphate + KDO2-lipid A 1-diphosphate (R11186, EC 2.7.4.29). Catalysed by Kdo2-lipid A phosphotransferase: AB185_16135.
  KDO2-lipid A => PEtN-KDO2-lipid A. Phosphatidylethanolamine + KDO2-lipid A <=> 1,2-Diacyl-sn-glycerol + PEtN-KDO2-lipid A (R11204, EC 2.7.8.42). Catalysed by KDO II ethanolaminephosphotransferase: AB185_08365.
  KDO2-lipid A => KDO2-lipid A 1-(2-aminoethyl diphosphate). Phosphatidylethanolamine + KDO2-lipid A <=> Diacylglycerol + KDO2-lipid A 1-(2-aminoethyl diphosphate) (R11555, EC 2.7.8.43). Catalysed by lipid A ethanolaminephosphotransferase: AB185_27185.
  KDO2-lipid A 1-(2-aminoethyl diphosphate) => KDO2-lipid A 1,4'-bis(2-aminoethyl diphosphate). Phosphatidylethanolamine + KDO2-lipid A 1-(2-aminoethyl diphosphate) <=> Diacylglycerol + KDO2-lipid A 1,4'-bis(2-aminoethyl diphosphate) (R11557, EC 2.7.8.43). Catalysed by lipid A ethanolaminephosphotransferase: AB185_27185.
  KDO2-lipid A => C16-KDO2-lipid A. Palmitoylphosphatidylcholine + KDO2-lipid A <=> 2-Acyl-sn-glycero-3-phosphocholine + C16-KDO2-lipid A (R12211, EC 2.3.1.251). Catalysed by lipid IVA palmitoyltransferase: AB185_28010, AB185_17310, AB185_02015.
  D-Arabinose 5-phosphate => 3-Deoxy-D-manno-octulosonate 8-phosphate. 3-Deoxy-D-manno-octulosonate 8-phosphate + Orthophosphate <=> Phosphoenolpyruvate + D-Arabinose 5-phosphate + H2O (R03254, EC 2.5.1.55). Catalysed by 2-dehydro-3-deoxyphosphooctonate aldolase (KDO 8-P synthase): AB185_18685.
  3-Deoxy-D-manno-octulosonate 8-phosphate => 3-Deoxy-D-manno-octulosonate. 3-Deoxy-D-manno-octulosonate 8-phosphate + H2O <=> 3-Deoxy-D-manno-octulosonate + Orthophosphate (R03350, EC 3.1.3.45). Catalysed by 3-deoxy-D-manno-octulosonate 8-phosphate phosphatase (KDO 8-P phosphatase): AB185_09990.
  3-Deoxy-D-manno-octulosonate => CMP-3-deoxy-D-manno-octulosonate. CTP + 3-Deoxy-D-manno-octulosonate <=> Diphosphate + CMP-3-deoxy-D-manno-octulosonate (R03351, EC 2.7.7.38). Catalysed by 3-deoxy-manno-octulosonate cytidylyltransferase (CMP-KDO synthetase): AB185_26415.
  Sedoheptulose 7-phosphate <=> D-glycero-beta-D-manno-Heptose 7-phosphate (R05645, EC 5.3.1.28). Catalysed by D-sedoheptulose 7-phosphate isomerase: gmhA (AB185_30735).
  D-glycero-beta-D-manno-Heptose 7-phosphate => D-glycero-beta-D-manno-Heptose 1,7-bisphosphate. ATP + D-glycero-beta-D-manno-Heptose 7-phosphate <=> ADP + D-glycero-beta-D-manno-Heptose 1,7-bisphosphate (R05646, EC 2.7.1.167). Catalysed by D-beta-D-heptose 7-phosphate kinase / D-beta-D-heptose 1-phosphate adenosyltransferase: AB185_10745.
  D-glycero-beta-D-manno-Heptose 1,7-bisphosphate => D-glycero-beta-D-manno-Heptose 1-phosphate. D-glycero-beta-D-manno-Heptose 1,7-bisphosphate + H2O <=> D-glycero-beta-D-manno-Heptose 1-phosphate + Orthophosphate (R05647, EC 3.1.3.82). Catalysed by D-glycero-D-manno-heptose 1,7-bisphosphate phosphatase: AB185_30835.
  D-glycero-beta-D-manno-Heptose 1-phosphate => ADP-D-glycero-beta-D-manno-heptose. ATP + D-glycero-beta-D-manno-Heptose 1-phosphate <=> Diphosphate + ADP-D-glycero-beta-D-manno-heptose (R05644, EC 2.7.7.70). Catalysed by D-beta-D-heptose 7-phosphate kinase / D-beta-D-heptose 1-phosphate adenosyltransferase: AB185_10745.
  ADP-D-glycero-beta-D-manno-heptose <=> ADP-L-glycero-beta-D-manno-heptose (R05176, EC 5.1.3.20). Catalysed by ADP-L-glycero-D-manno-heptose 6-epimerase: rfaD (AB185_08015).
  Sedoheptulose 7-phosphate <=> D-glycero-alpha-D-manno-Heptose 7-phosphate (R09769, EC 5.3.1.28). Catalysed by D-sedoheptulose 7-phosphate isomerase: gmhA.
  D-glycero-alpha-D-manno-Heptose 1,7-bisphosphate => D-glycero-alpha-D-manno-Heptose 1-phosphate. D-glycero-alpha-D-manno-Heptose 1,7-bisphosphate + H2O <=> D-glycero-alpha-D-manno-Heptose 1-phosphate + Orthophosphate (R09771, EC 3.1.3.83). Catalysed by D-glycero-D-manno-heptose 1,7-bisphosphate phosphatase: AB185_30835.
  Octadecanoyl-[acyl-carrier protein] + H. pylori KDO2-lipid IVA <=> Stearoyl-KDO2-lipid IVA + Acyl-carrier protein (R12193, EC 2.3.1.-). Catalysed by Kdo2-lipid IVA lauroyltransferase/acyltransferase: AB185_24955.
  D-Arabinose 5-phosphate <=> D-Ribulose 5-phosphate (R01530, EC 5.3.1.13). Catalysed by arabinose-5-phosphate isomerase: AB185_09995.
  3-Deoxy-D-manno-octulosonyl-lipid IV(A) + CMP-3-deoxy-D-manno-octulosonate <=> Di[3-deoxy-D-manno-octulosonyl]-lipid IV(A) + CMP (R06285, EC 2.4.99.13). Catalysed by 3-deoxy-D-manno-octulosonic-acid transferase: AB185_07955.

[Other genes on the map]
  AB185_08005: ADP-heptose--LPS heptosyltransferase [K02841; EC 2.4.99.23]
  AB185_08010: ADP-heptose--LPS heptosyltransferase [K02843; EC 2.4.99.24]
  AB185_07975: glycosyl transferase family 9 [K02849; EC 2.4.99.25]
  AB185_07960: glycosyl transferase [K19354; EC 2.4.1.-]
  AB185_07970: glycosyl transferase family 1 [K02844; EC 2.4.1.-]
  AB185_14840: hypothetical protein [K02847; EC 2.4.99.26]

[Modules complete in this genome]
  KDO2-lipid A biosynthesis, Raetz pathway, LpxL-LpxM type (M00060)
